A KEGG organism pathway
Organism: Enterobacter sp. JBIWA008 (Prokaryotes > Bacteria > Enterobacteria > Enterobacter)
The steps and any description are KEGG's general ones. This genome's genes are matched to them by orthology.
Only part of this genome's gene assignments is listed here.

Reactions
* L-Tyrosine <=> 3-(4-Hydroxyphenyl)pyruvate. L-Tyrosine + 2-Oxoglutarate <=> 3-(4-Hydroxyphenyl)pyruvate + L-Glutamate (R00734, EC 2.6.1.1, 2.6.1.57, 2.6.1.9). Catalysed by aspartate aminotransferase: aspC (KGP24_07935); histidinol-phosphate aminotransferase: hisC (KGP24_14865); aromatic-amino-acid transaminase: tyrB (KGP24_01770).
* Prephenate => 3-(4-Hydroxyphenyl)pyruvate. Prephenate + NAD+ <=> 3-(4-Hydroxyphenyl)pyruvate + CO2 + NADH + H+ (R01728, EC 1.3.1.12). Catalysed by chorismate mutase / prephenate dehydrogenase: tyrA (KGP24_17215).

This pathway is Novobiocin biosynthesis - Enterobacter sp. JBIWA008.
KEGG pathway env00401
Class: Metabolism > Biosynthesis of other secondary metabolites
